One subsystem of Rhizobium_SEED_model (davidarturolr/BCOM4102), a genome-scale metabolic model of an organism or community that the file does not name: 9 reactions and 6 genes.
The model file names no subsystems; reactions are grouped by the subsystem or pathway that their identifiers have in BiGG, VMH, KEGG or MetaCyc, so a group may be only a fragment of its pathway.

reaction | equation | compartment | EC | gene rule | PMID
O acetyl L homoserine acetate lyase L homocysteine forming | H2S2O3 + O-Acetyl-L-homoserine + trdrd -> Acetate + H+ + Sulfite + Homocysteine + trdox | cytosol_0 | - | fig|6666666.757264.peg.15 | -
O-Acetyl-L-homoserine succinate-lyase (adding cysteine) | L-Cysteine + O-Acetyl-L-homoserine <-> Acetate + H+ + Cystathionine | cytosol_0 | 2.5.1.48 | fig|6666666.757264.peg.862 | -
5 Methyltetrahydropteroyltri L glutamate L homocysteine S methyltransferase | Homocysteine + 5-Methyltetrahydropteroyltri-L-glutamate <-> L-Methionine + Tetrahydropteroyltri-L-glutamate | cytosol_0 | 2.1.1.14 | fig|6666666.757264.peg.717 | -
L Cysteine hydrogen sulfide lyase deaminating pyruvate forming | H2O + L-Cysteine -> NH3 + Pyruvate + H+ + H2S | cytosol_0 | 4.1.99.1, 4.4.1.1, 4.4.1.28 | fig|6666666.757264.peg.375 | -
O acetyl L homoserine hydrogen sulfide S 3 amino 3 carboxypropyltransferase | H2S + O-Acetyl-L-homoserine -> Acetate + Homocysteine | cytosol_0 | 2.5.1.49, 4.2.99.10 | fig|6666666.757264.peg.15 | -
O Succinyl L homoserine succinate lyase deaminating 2 oxobutanoate forming | H2O + O-Succinyl-L-homoserine -> NH3 + Succinate + H+ + 2-Oxobutyrate | cytosol_0 | 2.5.1.48, 4.3.1.- | fig|6666666.757264.peg.862 | -
3-Mercaptolactate:NAD+ oxidoreductase | NAD + 3-Mercaptolactate <-> NADH + H+ + Mercaptopyruvate | cytosol_0 | 1.1.1.27 | fig|6666666.757264.peg.821 | -
S-Adenosylmethioninamine:putrescine 3-aminopropyltransferase | Putrescine + S-Adenosylmethioninamine -> H+ + 5-Methylthioadenosine + Spermidine | cytosol_0 | 2.5.1.16 | fig|6666666.757264.peg.373 | -
ATP L methionine S adenosyltransferase | H+ + Phosphate + S-Adenosyl-L-methionine + PPi -> H2O + L-Methionine + ATP | cytosol_0 | 2.5.1.6 | unknown gene | -

Genes: fig|6666666.757264.peg.15, fig|6666666.757264.peg.717, fig|6666666.757264.peg.375, fig|6666666.757264.peg.862, fig|6666666.757264.peg.821, fig|6666666.757264.peg.373

Subsystem: Cysteine and methionine metabolism